Pathway: Nucleotide metabolism - Thermoproteus uzoniensis
KEGG pathway tuz01232
Organism: Thermoproteus uzoniensis (Prokaryotes > Archaea > Thermoproteota > Thermoproteus)
The steps and any description are KEGG's general ones. This genome's genes are matched to them by orthology.
Class: Pathway map

Pyrimidine ribonucleotide biosynthesis, UMP => UDP/UTP,CDP/CTP (module M00052, complete in this genome):
1) UMP <=> UDP. ATP + UMP <=> ADP + UDP (R00158, EC 2.7.4.22). Catalysed by uridylate kinase: TUZN_1867.
2) UDP <=> UTP. ATP + UDP <=> ADP + UTP (R00156, EC 2.7.4.6). Catalysed by nucleoside-diphosphate kinase: TUZN_2170.
3) UTP => CTP. ATP + UTP + Ammonia <=> ADP + Orthophosphate + CTP (R00571, EC 6.3.4.2). Catalysed by CTP synthase: TUZN_1674. Alternatively: ATP + UTP + L-Glutamine + H2O <=> ADP + Orthophosphate + CTP + L-Glutamate (R00573, EC 6.3.4.2). Catalysed by CTP synthase: TUZN_1674.
4) CTP <=> CDP. ATP + CDP <=> ADP + CTP (R00570, EC 2.7.4.6). Catalysed by nucleoside-diphosphate kinase: TUZN_2170.

Adenine ribonucleotide biosynthesis, IMP => ADP,ATP (module M00049, complete in this genome):
1) IMP => N6-(1,2-Dicarboxyethyl)-AMP. GTP + IMP + L-Aspartate <=> GDP + Orthophosphate + N6-(1,2-Dicarboxyethyl)-AMP (R01135, EC 6.3.4.4). Catalysed by adenylosuccinate synthase: TUZN_0176.
2) N6-(1,2-Dicarboxyethyl)-AMP => AMP. N6-(1,2-Dicarboxyethyl)-AMP <=> Fumarate + AMP (R01083, EC 4.3.2.2). Catalysed by adenylosuccinate lyase: TUZN_0173.
3) AMP <=> ADP. ATP + AMP <=> 2 ADP (R00127, EC 2.7.4.3). Catalysed by adenylate kinase: TUZN_1484, TUZN_2016.
4) ADP <=> ATP. ATP + NDP <=> ADP + Nucleoside triphosphate (R00331, EC 2.7.4.6). Catalysed by nucleoside-diphosphate kinase: TUZN_2170.

Deoxyribonucleotide biosynthesis, ADP/GDP/CDP/UDP => dATP/dGTP/dCTP/dUTP (module M00053, partly present):
1) ADP => dADP. dADP + Thioredoxin disulfide + H2O <=> Thioredoxin + ADP (R02017, EC 1.17.4.1). Catalysed by ribonucleoside-diphosphate reductase alpha chain: TUZN_1935.
2) dADP <=> dATP. ATP + dADP <=> ADP + dATP (R01137, EC 2.7.4.6). Catalysed by nucleoside-diphosphate kinase: TUZN_2170.
3) New starting compound: GDP => dGDP. dGDP + Thioredoxin disulfide + H2O <=> GDP + Thioredoxin (R02019, EC 1.17.4.1). Catalysed by ribonucleoside-diphosphate reductase alpha chain: TUZN_1935.
4) dGDP <=> dGTP. ATP + dGDP <=> ADP + dGTP (R01857, EC 2.7.4.6). Catalysed by nucleoside-diphosphate kinase: TUZN_2170.
5) New starting compound: CDP => dCDP. dCDP + Thioredoxin disulfide + H2O <=> Thioredoxin + CDP (R02024, EC 1.17.4.1). Catalysed by ribonucleoside-diphosphate reductase alpha chain: TUZN_1935.
6) dCDP <=> dCTP. ATP + dCDP <=> ADP + dCTP (R02326, EC 2.7.4.6). Catalysed by nucleoside-diphosphate kinase: TUZN_2170.
7) New starting compound: UDP <=> dUDP. dUDP + Thioredoxin disulfide + H2O <=> Thioredoxin + UDP (R02018, EC 1.17.4.1). Catalysed by ribonucleoside-diphosphate reductase alpha chain: TUZN_1935.
8) dUDP <=> dUTP. ATP + dUDP <=> ADP + dUTP (R02331, EC 2.7.4.6). Catalysed by nucleoside-diphosphate kinase: TUZN_2170.

Pyrimidine deoxyribonucleotide biosynthesis, UDP => dTTP (module M00938, partly present):
1) UDP <=> dUDP. Reaction R02018 (TUZN_1935), as in step 7 of module M00053.
2) dUDP <=> dUTP. Reaction R02331 (TUZN_2170), as in step 8 of module M00053.
3) dUTP => dUMP. Reaction R02100. No gene is listed for this step.
4) dUMP => dTMP. 5,10-Methylenetetrahydrofolate + dUMP + NADPH + H+ <=> Tetrahydrofolate + dTMP + NADP+ (R06613, EC 2.1.1.148). Catalysed by thymidylate synthase (FAD): TUZN_0548.
5) dTMP => dTDP. ATP + dTMP <=> ADP + dTDP (R02094, EC 2.7.4.9). Catalysed by dTMP kinase: TUZN_0581.
6) dTDP <=> dTTP. ATP + dTDP <=> ADP + dTTP (R02093, EC 2.7.4.6). Catalysed by nucleoside-diphosphate kinase: TUZN_2170.

Guanine ribonucleotide biosynthesis, IMP => GDP,GTP (module M00050, partly present):
1) IMP => Xanthosine 5'-phosphate. Reaction R01130. No gene is listed for this step.
2) Xanthosine 5'-phosphate => GMP. ATP + Xanthosine 5'-phosphate + Ammonia <=> AMP + Diphosphate + GMP (R01230, EC 6.3.5.2). Catalysed by GMP synthase (glutamine-hydrolysing): TUZN_0407. Alternatively: ATP + Xanthosine 5'-phosphate + L-Glutamine + H2O <=> AMP + Diphosphate + GMP + L-Glutamate (R01231, EC 6.3.5.2). Catalysed by GMP synthase (glutamine-hydrolysing): TUZN_0407.
3) GMP <=> GDP. Reaction R00332. No gene is listed for this step.
4) GDP <=> GTP. ATP + GDP <=> ADP + GTP (R00330, EC 2.7.4.6). Catalysed by nucleoside-diphosphate kinase: TUZN_2170.

Further reactions:
  IMP => Inosine. IMP + H2O <=> Inosine + Orthophosphate (R01126, EC 3.1.3.5). Catalysed by 5'/3'-nucleotidase: TUZN_1262, TUZN_2082.
  AMP => Adenosine. AMP + H2O <=> Adenosine + Orthophosphate (R00183, EC 3.1.3.5). Catalysed by 5'/3'-nucleotidase: TUZN_1262, TUZN_2082.
  GMP => Guanosine. GMP + H2O <=> Guanosine + Orthophosphate (R01227, EC 3.1.3.5). Catalysed by 5'/3'-nucleotidase: TUZN_1262, TUZN_2082.
  dGMP => Deoxyguanosine. dGMP + H2O <=> Deoxyguanosine + Orthophosphate (R01968, EC 3.1.3.5). Catalysed by 5'/3'-nucleotidase: TUZN_1262, TUZN_2082.
  Uracil => UMP. UMP + Diphosphate <=> Uracil + 5-Phospho-alpha-D-ribose 1-diphosphate (R00966, EC 2.4.2.9). Catalysed by uracil phosphoribosyltransferase: TUZN_0644.
  UMP => Uridine. UMP + H2O <=> Uridine + Orthophosphate (R00963, EC 3.1.3.5). Catalysed by 5'/3'-nucleotidase: TUZN_1262, TUZN_2082.
  Uridine <=> Uracil. Uridine + Orthophosphate <=> Uracil + alpha-D-Ribose 1-phosphate (R01876, EC 2.4.2.3). Catalysed by uridine phosphorylase: TUZN_1687.
  CMP => Cytidine. CMP + H2O <=> Cytidine + Orthophosphate (R00511, EC 3.1.3.5). Catalysed by 5'/3'-nucleotidase: TUZN_1262, TUZN_2082.
  CMP <=> CDP. ATP + CMP <=> ADP + CDP (R00512, EC 2.7.4.25). Catalysed by CMP/dCMP kinase: TUZN_1488.
  Cytidine => Uridine. Cytidine + H2O <=> Uridine + Ammonia (R01878, EC 3.5.4.5). Catalysed by cytidine deaminase: TUZN_1588.
  dUMP => dUDP. ATP + dUMP <=> ADP + dUDP (R02098, EC 2.7.4.9). Catalysed by dTMP kinase: TUZN_0581.
  dUMP => Deoxyuridine. dUMP + H2O <=> Deoxyuridine + Orthophosphate (R02102, EC 3.1.3.5). Catalysed by 5'/3'-nucleotidase: TUZN_1262, TUZN_2082.
  Deoxyuridine => dUMP. ATP + Deoxyuridine <=> ADP + dUMP (R02099, EC 2.7.1.21). Catalysed by thymidine kinase: TUZN_0854.
  dCMP => Deoxycytidine. dCMP + H2O <=> Deoxycytidine + Orthophosphate (R01664, EC 3.1.3.5). Catalysed by 5'/3'-nucleotidase: TUZN_1262, TUZN_2082.
  dCMP <=> dCDP. ATP + dCMP <=> ADP + dCDP (R01665, EC 2.7.4.25). Catalysed by CMP/dCMP kinase: TUZN_1488.
  Deoxycytidine => Deoxyuridine. Deoxycytidine + H2O <=> Deoxyuridine + Ammonia (R02485, EC 3.5.4.5). Catalysed by cytidine deaminase: TUZN_1588.
  dCTP => dUTP. dCTP + H2O <=> dUTP + Ammonia (R02325, EC 3.5.4.13). Catalysed by dCTP deaminase: TUZN_0316.
  dTMP => Thymidine. dTMP + H2O <=> Thymidine + Orthophosphate (R01569, EC 3.1.3.5). Catalysed by 5'/3'-nucleotidase: TUZN_1262, TUZN_2082.
  Thymidine => dTMP. ATP + Thymidine <=> ADP + dTMP (R01567, EC 2.7.1.21). Catalysed by thymidine kinase: TUZN_0854.
  Xanthosine 5'-phosphate => Xanthosine. Xanthosine 5'-phosphate + H2O <=> Xanthosine + Orthophosphate (R02719, EC 3.1.3.5). Catalysed by 5'/3'-nucleotidase: TUZN_1262, TUZN_2082.
  ATP => ADP. ATP + H2O <=> ADP + Orthophosphate (R00086, EC 3.6.1.15). Catalysed by nucleoside-triphosphatase: TUZN_1663.
  XTP => Xanthosine 5'-phosphate. XTP + H2O <=> Xanthosine 5'-phosphate + Diphosphate (R02720, EC 3.6.1.66). Catalysed by XTP/dITP diphosphohydrolase: TUZN_2126.
  dIDP <=> dITP. ATP + dIDP <=> ADP + dITP (R03530, EC 2.7.4.6). Catalysed by nucleoside-diphosphate kinase: TUZN_2170.
  dITP => 2'-Deoxyinosine 5'-phosphate. dITP + H2O <=> 2'-Deoxyinosine 5'-phosphate + Diphosphate (R03531, EC 3.6.1.66). Catalysed by XTP/dITP diphosphohydrolase: TUZN_2126.
  2'-Deoxyinosine 5'-phosphate => Deoxyinosine. 2'-Deoxyinosine 5'-phosphate + H2O <=> Deoxyinosine + Orthophosphate (R12958, EC 3.1.3.5). Catalysed by 5'/3'-nucleotidase: TUZN_1262, TUZN_2082.
  XTP => XDP. XTP + H2O <=> XDP + Orthophosphate (R12589, EC 3.6.1.73). Catalysed by inosine/xanthosine triphosphatase: TUZN_2223.
  ITP => IDP. ITP + H2O <=> IDP + Orthophosphate (R00719, EC 3.6.1.73). Catalysed by inosine/xanthosine triphosphatase: TUZN_2223.
  IDP <=> ITP. ATP + IDP <=> ADP + ITP (R00722, EC 2.7.4.6). Catalysed by nucleoside-diphosphate kinase: TUZN_2170.
  dAMP <=> dADP. ATP + dAMP <=> ADP + dADP (R01547, EC 2.7.4.3). Catalysed by adenylate kinase: TUZN_1484, TUZN_2016.
  dAMP => Deoxyadenosine. dAMP + H2O <=> Deoxyadenosine + Orthophosphate (R02088, EC 3.1.3.5). Catalysed by 5'/3'-nucleotidase: TUZN_1262, TUZN_2082.

Modules complete in this genome:
  Adenine ribonucleotide biosynthesis, IMP => ADP,ATP (M00049)
  Pyrimidine ribonucleotide biosynthesis, UMP => UDP/UTP,CDP/CTP (M00052)
